1899017.0 (lanl/friendlyNets): Glycine, serine and threonine metabolism
Organism: Candidatus Melainabacteria bacterium MEL.A1
19 reactions and 16 genes.
The model file names no subsystems; reactions are grouped by the subsystem or pathway that their identifiers have in BiGG, VMH, KEGG or MetaCyc, so a group may be only a fragment of its pathway.

1. ATP:L-aspartate 4-phosphotransferase, EC 2.7.2.4
   ATP + L-Aspartate <-> 4-Phospho-L-aspartate + ADP  (cytosol)
   Genes: AOR38420.1

2. L-Aspartate-4-semialdehyde:NADP+ oxidoreductase (phosphorylating), EC 1.2.1.11
   NADPH + H+ + 4-Phospho-L-aspartate -> NADP + Phosphate + L-Aspartate4-semialdehyde  (cytosol)
   Genes: AOR38882.1

3. L-Homoserine:NAD+ oxidoreductase, EC 1.1.1.3
   L-Homoserine + NAD <-> NADH + H+ + L-Aspartate4-semialdehyde  (cytosol)
   Genes: AOR38619.1

4. L-Homoserine:NADP+ oxidoreductase, EC 1.1.1.3
   NADP + L-Homoserine <-> NADPH + H+ + L-Aspartate4-semialdehyde  (cytosol)
   Genes: AOR38619.1

5. ATP:L-homoserine O-phosphotransferase, EC 2.7.1.39
   ATP + L-Homoserine -> O-Phospho-L-homoserine + ADP + H+  (cytosol)
   Genes: AOR37888.1

6. O-phospho-L-homoserine phosphate-lyase (adding water;L-threonine-forming), EC 4.2.3.1, 4.2.99.2
   H2O + O-Phospho-L-homoserine -> Phosphate + L-Threonine  (cytosol)
   Genes: AOR38630.1

7. L-threonine acetaldehyde-lyase (glycine-forming), EC 4.1.2.5
   L-Threonine -> Glycine + Acetaldehyde  (cytosol)

8. 5,10-Methylenetetrahydrofolate:glycine hydroxymethyltransferase, EC 2.1.2.1
   5-10-Methylenetetrahydrofolate + H2O + Glycine <-> Tetrahydrofolate + L-Serine  (cytosol)
   Genes: AOR38918.1

9. L-serine ammonia-lyase, EC 4.2.1.13, 4.3.1.17, 4.3.1.19
   L-Serine -> NH3 + Pyruvate  (cytosol)
   Genes: AOR39191.1 and AOR39190.1

10. S-aminomethyldihydrolipoylprotein:(6S)-tetrahydrofolate aminomethyltransferase (ammonia-forming), EC 2.1.2.10
   Tetrahydrofolate + S-Aminomethyldihydrolipoylprotein -> NH3 + 5-10-Methylenetetrahydrofolate + Dihydrolipolprotein  (cytosol)
   Genes: AOR38383.1 and AOR38384.1

11. dihydrolipoylprotein:NAD+ oxidoreductase, EC 1.8.1.4
   Dihydrolipolprotein + NAD <-> Lipoylprotein + NADH + H+  (cytosol)
   Genes: AOR38889.1

12. glycine:lipoylprotein oxidoreductase (decarboxylating and acceptor-aminomethylating), EC 1.4.4.2
   Glycine + H+ + Lipoylprotein -> S-Aminomethyldihydrolipoylprotein + CO2  (cytosol)
   Genes: AOR38382.1

13. Succinyl-CoA:glycine C-succinyl-transferase(decarboxylating), EC 2.3.1.37
   Glycine + H+ + Succinyl-CoA -> CoA + CO2 + 5-Aminolevulinate  (cytosol)

14. 3-Phospho-D-glycerate:NAD+ 2-oxidoreductase, EC 1.1.1.95
   NAD + 3-Phosphoglycerate <-> 3-Phosphonooxypyruvate + NADH + H+  (cytosol)
   Genes: AOR38790.1

15. 3-Phosphoserine:2-oxoglutarate aminotransferase, EC 2.6.1.52
   L-Glutamate + 3-Phosphonooxypyruvate -> 2-Oxoglutarate + phosphoserine  (cytosol)

16. O-phospho-L-serine phosphohydrolase, EC 3.1.3.3
   phosphoserine + H2O -> Phosphate + L-Serine  (cytosol)

17. choline dehydrogenase, EC 1.1.1.1
   Choline + NAD <-> Betaine aldehyde + NADH + H+  (cytosol)
   Genes: AOR38801.1 or AOR39409.1 or AOR37940.1

18. Trimethylaminoacetate:L-homosysteine S-methyltransferase, EC 2.1.1.5
   BET + Homocysteine -> L-Methionine + Dimethylglycine  (cytosol)

19. S-Adenosyl-L-methionine:glycine N-methyltransferase, EC 2.1.1.156, 2.1.1.162, 2.1.1.20
   S-Adenosyl-homocysteine + H+ + Sarcosine -> S-Adenosyl-L-methionine + Glycine  (cytosol)

Genes: AOR39191.1, AOR39190.1, AOR38889.1, AOR38420.1, AOR38918.1, AOR38619.1, AOR38882.1, AOR37888.1, AOR38630.1, AOR38382.1, AOR38790.1, AOR38383.1, AOR38384.1, AOR38801.1, AOR39409.1, AOR37940.1